# Cardiolipin Biosynthesis CL(a-13:0/14:0/a-15:0/a-17:0) (SMP0230702)

Organism: Homo sapiens
Category: Metabolite Pathway / Metabolic

## Summary
Cardiolipin (CL) is an important component of the inner mitochondrial membrane where it constitutes about 20% of the total lipid composition. It is essential for the optimal function of numerous enzymes that are involved in mitochondrial energy metabolism (Wikipedia). Cardiolipin biosynthesis occurs mainly in the mitochondria, but there also exists an alternative synthesis route for CDP-diacylglycerol that takes place in the endoplasmic reticulum. This second route may supplement this pathway. All membrane-localized enzymes are coloured dark green in the image. First, dihydroxyacetone phosphate (or glycerone phosphate) from glycolysis is used by the cytosolic enzyme glycerol-3-phosphate dehydrogenase [NAD(+)] to synthesize sn-glycerol 3-phosphate. Second, the mitochondrial outer membrane enzyme glycerol-3-phosphate acyltransferase esterifies an acyl-group to the sn-1 position of sn-glycerol 3-phosphate to form 1-acyl-sn-glycerol 3-phosphate (lysophosphatidic acid or LPA). Third, the enzyme 1-acyl-sn-glycerol-3-phosphate acyltransferase converts LPA into phosphatidic acid (PA or 1,2-diacyl-sn-glycerol 3-phosphate) by esterifying an acyl-group to the sn-2 position of the glycerol backbone. PA is then transferred to the inner mitochondrial membrane to continue cardiolipin synthesis. Fourth, magnesium-dependent phosphatidate cytidylyltransferase catalyzes the conversion of PA into CDP-diacylglycerol. Fifth, CDP-diacylglycerol--glycerol-3-phosphate 3-phosphatidyltransferase synthesizes phosphatidylglycerophosphate (PGP). Sixth, phosphatidylglycerophosphatase and protein-tyrosine phosphatase dephosphorylates PGP to form phosphatidylglycerol (PG). Last, cardiolipin synthase catalyzes the synthesis of cardiolipin by transferring a phosphatidyl group from a second CDP-diacylglycerol to PG. It requires a divalent metal cation cofactor.

## Reactions among these elements
1. Dihydroxyacetone phosphate + NADH => Glycerol 3-phosphate + NAD; catalyst: Glycerol-3-phosphate dehydrogenase [NAD(+)], cytoplasmic (GPD1)
2. Anteisotridecanoyl-CoA + Glycerol 3-phosphate => Coenzyme A + LysoPA(a-13:0/0:0); catalyst: Glycerol-3-phosphate acyltransferase (GPAM)

## Proteins
Glycerol-3-phosphate dehydrogenase [NAD(+)], cytoplasmic (GPD1, P21695); 1-Acyl-sn-glycerol-3-phosphate acyltransferase epsilon (AGPAT5, Q9NUQ2); Phosphatidate cytidylyltransferase 2 (CDS2, O95674); CDP-diacylglycerol--glycerol-3-phosphate 3-phosphatidyltransferase, mitochondrial (PGS1, Q32NB8); Phosphatidylglycerophosphatase and protein-tyrosine phosphatase 1 (PTPMT1, Q8WUK0); Cardiolipin synthase (CRLS1, Q9UJA2); Glycerol-3-phosphate acyltransferase

## Genes in the diagram
GPAM

## Metabolites
Anteisotridecanoyl-CoA; CDP-DG(a-15:0/a-17:0); Coenzyme A; Cytidine monophosphate; Cytidine triphosphate; Dihydroxyacetone phosphate; Glycerol 3-phosphate; Hydrogen Ion; LysoPA(a-13:0/0:0); NAD; NADH; PG(16:0/16:0); Phosphate; Pyrophosphate; Tetradecanoyl-CoA ; Water

## References
PMID 16678169, PMID 21173190, PMID 22409430, PMID 16460752, PMID 24549054, PMID 7772607, PMID 14702039, PMID 17974005